Transport, Outer Membrane Porin in Butyrivibrio crossotus DSM 2876
Subsystem of EMBL GEMs Butyrivibrio crossotus DSM 2876, a genome-scale metabolic model of Butyrivibrio crossotus DSM 2876. It holds 45 reactions and 2 genes.
The model file names no subsystems; reactions are grouped by the subsystem or pathway that their identifiers have in BiGG, VMH, KEGG or MetaCyc, so a group may be only a fragment of its pathway.

1. (R)-Propane-1,2-diol transport via diffusion (extracellular to periplasm)
   (R)-Propane-1,2-diol [extracellular space] ⇌ (R)-Propane-1,2-diol [periplasm]

2. LalaDgluMdapDala (pentapeptide) transport via diffusion (extracellular to periplasm)
   L-alanine-D-glutamate-meso-2,6-diaminoheptanedioate-D-alanine [extracellular space] ⇌ L-alanine-D-glutamate-meso-2,6-diaminoheptanedioate-D-alanine [periplasm]

3. Acetate transport via diffusion (extracellular to periplasm)
   Acetate [extracellular space] ⇌ Acetate [periplasm]
   Genes: NQ527_RS04735 [WP_005603726_1]

4. Adenine transport via diffusion (extracellular to periplasm)
   Adenine [extracellular space] ⇌ Adenine [periplasm]

5. GlcNAc-anhMurNAc transport via diffusion (extracellular to periplasm)
   N-Acetyl-D-glucosamine(anhydrous)N-Acetylmuramic acid [extracellular space] ⇌ N-Acetyl-D-glucosamine(anhydrous)N-Acetylmuramic acid [periplasm]

6. L-arginine transport via diffusion (extracellular to periplasm)
   L-Arginine [extracellular space] ⇌ L-Arginine [periplasm]

7. Butyrate transport via diffusion (extracellular to periplasm)
   Butyrate (n-C4:0) [extracellular space] ⇌ Butyrate (n-C4:0) [periplasm]
   Genes: NQ527_RS04735 [WP_005603726_1]

8. Calcium (Ca+2) transport via diffusion (extracellular to periplasm), EC 3.6.3.8
   Calcium [extracellular space] ⇌ Calcium [periplasm]
   Genes: NQ527_RS04735 [WP_005603726_1]

9. Cadmium (Cd+2) transport via diffusion (extracellular to periplasm)
   Cadmium [extracellular space] ⇌ Cadmium [periplasm]
   Genes: NQ527_RS04735 [WP_005603726_1]

10. Chloride (Cl-1) transport via diffusion (extracellular to periplasm)
   Chloride [extracellular space] ⇌ Chloride [periplasm]
   Genes: NQ527_RS04735 [WP_005603726_1]

11. CO2 transport via diffusion (extracellular to periplasm)
   CO2 [extracellular space] ⇌ CO2 [periplasm]
   Genes: NQ527_RS04735 [WP_005603726_1]

12. Cobalt (Co+2) transport via diffusion (extracellular to periplasm)
   Co2+ [extracellular space] ⇌ Co2+ [periplasm]
   Genes: NQ527_RS04735 [WP_005603726_1]

13. Copper (Cu+2) transport via diffusion (extracellular to periplasm)
   Cu2+ [extracellular space] ⇌ Cu2+ [periplasm]
   Genes: NQ527_RS04735 [WP_005603726_1]

14. D-Alanine transport via diffusion (extracellular to periplasm)
   D-Alanine [extracellular space] ⇌ D-Alanine [periplasm]

15. D-arabinose transport via diffusion (extracellular to periplasm)
   D Arabinose [extracellular space] ⇌ D Arabinose [periplasm]
   Genes: WP_040332131.1

16. Ethanol transport via diffusion (extracellular to periplasm)
   Ethanol [extracellular space] ⇌ Ethanol [periplasm]
   Genes: NQ527_RS04735 [WP_005603726_1]

17. Iron (II) transport via diffusion (extracellular to periplasm)
   Fe2+ [extracellular space] ⇌ Fe2+ [periplasm]
   Genes: NQ527_RS04735 [WP_005603726_1]

18. Iron (III) transport via diffusion (extracellular to periplasm)
   Fe3+ [extracellular space] ⇌ Fe3+ [periplasm]
   Genes: NQ527_RS04735 [WP_005603726_1]

19. Formate transport via diffusion (extracellular to periplasm)
   Formate [extracellular space] ⇌ Formate [periplasm]
   Genes: NQ527_RS04735 [WP_005603726_1]

20. D-glucuronat transport via diffusion (extracellular to periplasm)
   D-Glucuronate [extracellular space] ⇌ D-Glucuronate [periplasm]
   Genes: NQ527_RS04735 [WP_005603726_1]

21. Glycerol-3-phosphate transport via diffusion (extracellular to periplasm)
   Glycerol 3-phosphate [extracellular space] ⇌ Glycerol 3-phosphate [periplasm]

22. Glycerol transport via diffusion (extracellular to periplasm)
   Glycerol [extracellular space] ⇌ Glycerol [periplasm]
   Genes: NQ527_RS04735 [WP_005603726_1]

23. H2O transport via diffusion (extracellular to periplasm)
   H2O [extracellular space] ⇌ H2O [periplasm]
   Genes: NQ527_RS04735 [WP_005603726_1] (can also be spontaneous)

24. Hydrogen transport via diffusion (extracellular to periplasm)
   H2 [extracellular space] ⇌ H2 [periplasm]
   Genes: NQ527_RS04735 [WP_005603726_1]

25. L-histidine transport via diffusion (extracellular to periplasm)
   L-Histidine [extracellular space] ⇌ L-Histidine [periplasm]

26. Proton transport via diffusion (extracellular to periplasm)
   H+ [extracellular space] ⇌ H+ [periplasm]
   Genes: NQ527_RS04735 [WP_005603726_1]

27. Hypoxanthine transport via diffusion (extracellular to periplasm)
   Hypoxanthine [extracellular space] ⇌ Hypoxanthine [periplasm]
   Genes: NQ527_RS04735 [WP_005603726_1]

28. L-isoleucine transport via diffusion (extracellular to periplasm)
   L-Isoleucine [extracellular space] ⇌ L-Isoleucine [periplasm]
   Genes: NQ527_RS04735 [WP_005603726_1]

29. L-alanyl-L-glutamate transport via diffusion (extracellular to periplasm)
   L-alanine-L-glutamate [extracellular space] ⇌ L-alanine-L-glutamate [periplasm]

30. L-leucine transport via diffusion (extracellular to periplasm)
   L-Leucine [extracellular space] ⇌ L-Leucine [periplasm]
   Genes: NQ527_RS04735 [WP_005603726_1]

31. L-lysine transport via diffusion (extracellular to periplasm)
   L-Lysine [extracellular space] ⇌ L-Lysine [periplasm]
   Genes: NQ527_RS04735 [WP_005603726_1]

32. Methanol transport via diffusion (extracellular to periplasm)
   Methanol [extracellular space] ⇌ Methanol [periplasm]
   Genes: NQ527_RS04735 [WP_005603726_1]

33. Magnesium (Mg+2) transport via diffusion (extracellular to periplasm)
   Magnesium [extracellular space] ⇌ Magnesium [periplasm]
   Genes: NQ527_RS04735 [WP_005603726_1]

34. Manganese (Mn+2) transport via diffusion (extracellular to periplasm)
   Mn2+ [extracellular space] ⇌ Mn2+ [periplasm]
   Genes: NQ527_RS04735 [WP_005603726_1]

35. Sodium transport via diffusion (extracellular to periplasm)
   Sodium [extracellular space] ⇌ Sodium [periplasm]
   Genes: NQ527_RS04735 [WP_005603726_1]

36. Ammonia transport via diffusion (extracellular to periplasm)
   Ammonium [extracellular space] ⇌ Ammonium [periplasm]
   Genes: NQ527_RS04735 [WP_005603726_1] (can also be spontaneous)

37. Nitrite transport via diffusion (extracellular to periplasm)
   Nitrite [extracellular space] ⇌ Nitrite [periplasm]
   Genes: NQ527_RS04735 [WP_005603726_1]

38. Nitrate transport via diffusion (extracellular to periplasm)
   Nitrate [extracellular space] ⇌ Nitrate [periplasm]
   Genes: NQ527_RS04735 [WP_005603726_1]

39. Phosphate transport via diffusion (extracellular to periplasm)
   Phosphate [extracellular space] ⇌ Phosphate [periplasm]
   Genes: NQ527_RS04735 [WP_005603726_1]

40. Propionate transport via diffusion
   Propionate (n-C3:0) [extracellular space] ⇌ Propionate (n-C3:0) [periplasm]
   Genes: NQ527_RS04735 [WP_005603726_1]

41. Pyruvate transport via diffusion (extracellular to periplasm)
   Pyruvate [extracellular space] ⇌ Pyruvate [periplasm]
   Genes: NQ527_RS04735 [WP_005603726_1]

42. Ribose transport via diffusion (extracellular to periplasm)
   D-Ribose [extracellular space] ⇌ D-Ribose [periplasm]

43. Sulfate transport via diffusion (extracellular to periplasm)
   Sulfate [extracellular space] ⇌ Sulfate [periplasm]
   Genes: NQ527_RS04735 [WP_005603726_1]

44. L-valine transport via diffusion (extracellular to periplasm)
   L-Valine [extracellular space] ⇌ L-Valine [periplasm]
   Genes: NQ527_RS04735 [WP_005603726_1]

45. Zinc (Zn+2) transport via diffusion (extracellular to periplasm)
   Zinc [extracellular space] ⇌ Zinc [periplasm]
   Genes: NQ527_RS04735 [WP_005603726_1]